One subsystem of 1496.6006.PATRIC.KEGGprot.bhi (csbl/cdifficile_diet_interactions), a genome-scale metabolic model of an organism or community that the file does not name: 9 reactions and 17 genes.
The model file names no subsystems; reactions are grouped by the subsystem or pathway that their identifiers have in BiGG, VMH, KEGG or MetaCyc, so a group may be only a fragment of its pathway.
Identifiers like cdf:CD630_23240 are KEGG genes, often of other species, which seem to stand in for this genome's matching genes.

- Xylitol + NAD <=> D-Lyxulose + NADH + H+ in the cytosol. 2,3-cis-polyol(DPN) dehydrogenase (C3-5) (EC 1.1.1.9), encoded by cdf:CD630_23240 or cdc:CD196_2134 or cdf:CD630_04900 or cdf:CD630_23230.
- alpha-D-Xylose <=> D-Lyxulose in the cytosol. D-xylose aldose-ketose-isomerase (EC 5.3.1.5), encoded by cdf:CD630_30640.
- ATP + D-Lyxulose <=> ADP + H+ + D-Xylulose5-phosphate in the cytosol. Xylulokinase (EC 2.7.1.17), encoded by cdf:CD630_30650.
- L-ribulose-5-phosphate <=> D-Xylulose5-phosphate in the cytosol. L-ribulose-5-phosphate 4-epimerase (EC 5.1.3.4), encoded by cdf:CD630_22780.
- D-Altronate => 2-keto-3-deoxygluconate + H2O in the cytosol. D-Altronate Hydro-Lyase (2-Dehydro-3-Deoxy-D-Gluconate-Forming) (EC 4.2.1.7), encoded by cdf:CD630_30020 or cdf:CD630_28720 or cdf:CD630_28710 or cdf:CD630_30030.
- 2-Dehydro-3-deoxy-D-xylonate <=> Glycolaldehyde + Pyruvate in the cytosol. 2-Dehydro-3-Deoxy-D-Pentonate Glycolaldehyde-Lyase (Pyruvate-Forming) (EC 4.1.2.28), encoded by cdf:CD630_30000 or lrs:PX52LOC_00995.
- UTP + Glucose-1-phosphate <=> PPi + UDP-glucose in the cytosol. GALU (EC 2.7.7.9), encoded by cdf:CD630_34880 or cdc:CD196_2556.
- NAD + D-Altronate <=> D-Tagaturonate + NADH + H+ in the cytosol. D-Altronate:NAD+ 3-oxidoreductase (EC 1.1.1.58), encoded by sbu:SpiBuddy_3010.
- 2,5-Dioxopentanoate + H2O + NADP <=> NADPH + 2-Oxoglutarate + 2 H+ in the cytosol. 2,5-dioxopentanoate:NADP+ 5-oxidoreductase (EC 1.2.1.26, 1.2.1.3), encoded by cdf:CD630_22060.

Genes: cdf:CD630_23240, cdc:CD196_2134, cdf:CD630_04900, cdf:CD630_23230, cdf:CD630_30020, cdf:CD630_28720, cdf:CD630_28710, cdf:CD630_30030, cdf:CD630_30640, cdf:CD630_30000, lrs:PX52LOC_00995, cdf:CD630_34880, cdc:CD196_2556, cdf:CD630_30650, cdf:CD630_22780, sbu:SpiBuddy_3010, cdf:CD630_22060

Subsystem: Pentose and glucuronate interconversions